One subsystem of AA6 (Toepfer-Lab/C7-maize-syncom), a genome-scale metabolic model of an organism or community that the file does not name: 22 reactions and 5 genes.
The model file names no subsystems; reactions are grouped by the subsystem or pathway that their identifiers have in BiGG, VMH, KEGG or MetaCyc, so a group may be only a fragment of its pathway.

1. Adenylate kinase (Inorganic triphosphate)
   AMP + Inorganic triphosphate ⇌ ADP + Diphosphate  (cytosol)

2. NCAIR synthetase and NCAIR mutase
   5-amino-1-(5-phospho-D-ribosyl)imidazole + ATP + Bicarbonate → 5-amino-1-(5-phospho-D-ribosyl)imidazole-4-carboxylate + ADP + H+ + Phosphate  (cytosol)
   Genes: WP_079216742.1

3. DTTP cytidine 5'-phosphotransferase
   Cytidine + DTTP ⇌ CMP + DTDP + H+  (cytosol)
   Genes: WP_079216685.1

4. CTP synthase  NH3, EC 6.3.4.2
   ATP + Ammonium + UTP → ADP + CTP + 2 H+ + Phosphate  (cytosol)
   Genes: WP_079214599.1
   Rhea 16597, 16598; KEGG R00571; MetaNetX MNXR96944

5. Cytidylate kinase (dCMP,dGTP)
   Cytidine + DGTP ⇌ CMP + DGDP + H+  (cytosol)
   Genes: WP_079216685.1

6. DATP cytidine 5'-phosphotransferase
   Cytidine + DATP → CMP + DADP + H+  (cytosol)
   Genes: WP_079216685.1

7. Deoxyadenosine kinase
   ATP + Deoxyadenosine → ADP + DAMP + H+  (cytosol)
   Genes: WP_079216811.1

8. DATP uridine 5'-phosphotransferase
   DATP + Uridine → DADP + UMP + H+  (cytosol)
   Genes: WP_079216685.1

9. DCTP cytidine 5'-phosphotransferase
   Cytidine + DCTP → CMP + DCDP + H+  (cytosol)
   Genes: WP_079216685.1

10. DGTP uridine 5'-phosphotransferase
   DGTP + Uridine → DGDP + UMP + H+  (cytosol)
   Genes: WP_079216685.1

11. DTTP uridine 5'-phosphotransferase
   DTTP + Uridine → DTDP + UMP + H+  (cytosol)
   Genes: WP_079216685.1

12. DUTP cytidine 5'-phosphotransferase
   Cytidine + DUTP → CMP + DUDP + H+  (cytosol)
   Genes: WP_079216685.1

13. Deoxyuridine phosphorylase
   Deoxyuridine + Phosphate ⇌ 2-Deoxy-D-ribose 1-phosphate + Uracil  (cytosol)

14. Purine-nucleoside phosphorylase (Deoxyadenosine)
   Deoxyadenosine + Phosphate ⇌ 2-Deoxy-D-ribose 1-phosphate + Adenine  (cytosol)

15. Purine-nucleoside phosphorylase (Deoxyinosine)
   Deoxyinosine + Phosphate ⇌ 2-Deoxy-D-ribose 1-phosphate + Hypoxanthine  (cytosol)

16. Purine-nucleoside phosphorylase (Inosine)
   Inosine + Phosphate ⇌ Hypoxanthine + Alpha-D-Ribose 1-phosphate  (cytosol)

17. Purine-nucleoside phosphorylase (Xanthosine)
   Phosphate + Xanthosine ⇌ Alpha-D-Ribose 1-phosphate + Xanthine  (cytosol)

18. DUTP uridine 5'-phosphotransferase
   DUTP + Uridine → DUDP + UMP + H+  (cytosol)
   Genes: WP_079216685.1

19. 5-Methylcytosine aminohydrolase, EC 3.5.4.1
   5-Methylcytosine + H2O + H+ → Ammonium + Thymine  (cytosol)
   Genes: WP_079215086.1
   Rhea 30759, 30760; KEGG R01411; MetaNetX MNXR101425

20. UTP cytidine 5'-phosphotransferase
   Cytidine + UTP → CMP + UDP + H+  (cytosol)
   Genes: WP_079216685.1

21. DCTP uridine 5'-phosphotransferase
   DCTP + Uridine → DCDP + UMP + H+  (cytosol)
   Genes: WP_079216685.1

22. UTP uridine 5'-phosphotransferase
   Uridine + UTP → UDP + UMP + H+  (cytosol)
   Genes: WP_079216685.1

Genes: WP_079216742.1, WP_079216685.1, WP_079214599.1, WP_079216811.1, WP_079215086.1

Subsystem: Nucleotide Metabolism